D-Amino acid metabolism - Sporosarcina sp. ANT_H38
KEGG pathway spoh00470
Organism: Sporosarcina sp. ANT_H38 (Prokaryotes > Bacteria > Bacilli > Sporosarcina)
Derived from the reference map by orthology, which does not show that the pathway is active here.
Only part of this genome's gene assignments is listed here.
Class: Metabolism > Metabolism of other amino acids

Reactions
D-Ornithine <=> 5-Amino-2-oxopentanoic acid. D-Ornithine + 2-Oxo acid <=> 5-Amino-2-oxopentanoic acid + D-Amino acid (R02459, EC 2.6.1.21). Catalysed by D-alanine transaminase: dat (GGGNBK_16005).
D-Arginine <=> 5-Guanidino-2-oxopentanoate. D-Arginine + 2-Oxo acid <=> 5-Guanidino-2-oxopentanoate + D-Amino acid (R02924, EC 2.6.1.21). Catalysed by D-alanine transaminase: dat.
L-Alanine <=> D-Alanine (R00401, EC 5.1.1.1). Catalysed by alanine racemase: alr (GGGNBK_21835).
D-Alanine <=> Pyruvate. D-Alanine + 2-Oxoglutarate <=> Pyruvate + D-Glutamate (R01148, EC 2.6.1.21). Catalysed by D-alanine transaminase: dat.
D-Alanine => D-Alanyl-D-alanine. ATP + 2 D-Alanine <=> ADP + Orthophosphate + D-Alanyl-D-alanine (R01150, EC 6.3.2.4). Catalysed by D-alanine-D-alanine ligase: ddlA (GGGNBK_21885).
D-Alanine <=> Pyruvate. D-Amino acid + Pyruvate <=> 2-Oxo acid + D-Alanine (R01344, EC 2.6.1.21). Catalysed by D-alanine transaminase: dat.
D-Glutamine => D-Glutamate. D-Glutamine + H2O <=> D-Glutamate + Ammonia (R01579, EC 3.5.1.2). Catalysed by phosphoribosylformylglycinamidine synthase subunit PurQ / glutaminase: purQ (GGGNBK_20910).
D-Glutamate => UDP-N-acetylmuramoyl-L-alanyl-D-glutamate. ATP + UDP-N-acetylmuramoyl-L-alanine + D-Glutamate <=> ADP + Orthophosphate + UDP-N-acetylmuramoyl-L-alanyl-D-glutamate (R02783, EC 6.3.2.9). Catalysed by UDP-N-acetylmuramoylalanine--D-glutamate ligase: murD (GGGNBK_07330).
L-Glutamate <=> D-Glutamate (R00260, EC 5.1.1.3). Catalysed by glutamate racemase: racE (GGGNBK_15130).
D-Serine <=> Pyruvate. D-Serine <=> Pyruvate + Ammonia (R00221, EC 4.3.1.18). Catalysed by D-serine dehydratase: dsdA (GGGNBK_00490).
D-Phenylalanine <=> Phenylpyruvate. D-Phenylalanine + 2-Oxoglutarate <=> Phenylpyruvate + D-Glutamate (R01582, EC 2.6.1.21). Catalysed by D-alanine transaminase: dat.
LL-2,6-Diaminoheptanedioate <=> meso-2,6-Diaminoheptanedioate (R02735, EC 5.1.1.7). Catalysed by diaminopimelate epimerase: dapF (GGGNBK_12035).
meso-2,6-Diaminoheptanedioate => L-Lysine. meso-2,6-Diaminoheptanedioate <=> L-Lysine + CO2 (R00451, EC 4.1.1.20). Catalysed by diaminopimelate decarboxylase: lysA (GGGNBK_09730).
D-Lysine => 6-Amino-2-oxohexanoate. D-Lysine + 2-Oxo acid <=> 6-Amino-2-oxohexanoate + D-Amino acid (R02851, EC 2.6.1.21). Catalysed by D-alanine transaminase: dat.
